EMBL GEMs Abiotrophia defectiva ATCC 49176, a genome-scale metabolic model of Abiotrophia defectiva ATCC 49176: subsystems with one or two reactions
The model file names no subsystems; reactions are grouped by the subsystem or pathway that their identifiers have in BiGG, VMH, KEGG or MetaCyc, so a group may be only a fragment of its pathway.

- (R)-3-Hydroxyhexanoyl-[acyl-carrier protein] + Coenzyme A <=> Acyl carrier protein + (R)-Hydroxyhexanoyl-CoA in the cytosol. 3 Hydroxyacyl ACPCoA Transacylase, no gene assigned.
- 3-Oxohexanoyl-CoA + H+ + Nicotinamide adenine dinucleotide phosphate - reduced <=> Nicotinamide adenine dinucleotide phosphate + (R)-Hydroxyhexanoyl-CoA in the cytosol. 3R  3 Hydroxyacyl CoANADP oxidoreductase (EC 1.1.1.36), no gene assigned.
Subsystem: PHAs Metabolism

- Succinyl-CoA + 3-Oxoadipate => 3-Oxoadipyl-CoA + Succinate in the cytosol. 3-oxoadipate CoA-transferase (EC 2.8.3.6), no gene assigned.
Subsystem: Aromatic Compounds Degradation, B Ketoadipate pathway

- Coenzyme A + 3-Oxoadipyl-CoA => Acetyl-CoA + Succinyl-CoA in the cytosol. 3-oxoadipyl-CoA thiolase (EC 2.3.1.174), encoded by FOC79_RS02075 [WP_023391183_1].
Subsystem: Benzoate degradation

- N-Acetyl-D-glucosamine 6-phosphate <=> N-Acetyl-D-glucosamine 1-phosphate in the cytosol. Phosphoacetylglucosamine mutase (EC 5.4.2.3), no gene assigned.
Subsystem: Aminosugars metabolism

- Crotonoyl-CoA + H+ + Nicotinamide adenine dinucleotide - reduced => Butanoyl-CoA + Nicotinamide adenine dinucleotide in the cytosol. Acyl-CoA dehydrogenase (butanoyl-CoA) (EC 1.3.99.2), encoded by FOC79_RS04640 [WP_023392466_1].
- H+ + Trans-Hex-2-enoyl-CoA + Nicotinamide adenine dinucleotide - reduced => Hexanoyl-CoA (n-C6:0CoA) + Nicotinamide adenine dinucleotide in the cytosol. Acyl-CoA dehydrogenase (hexanoyl-CoA) (EC 1.3.1.44), encoded by FOC79_RS04640 [WP_023392466_1].
Subsystem: Fatty Acid Degradation

- O2 + 2 2-Methylbutanoyl-CoA => 2 H2O + 2 Trans-2-Methylbut-2-enoyl-CoA in the cytosol. Acyl CoA dehydrogenase  2 methylbutnoyl CoA (EC 1.3.99.2), encoded by FOC79_RS04640 [WP_023392466_1].
Subsystem: Lipids

- DAMP + DATP <=> 2 DADP in the cytosol. Adenylate kinase (d form), encoded by FOC79_RS03405 [WP_035364040_1].
Subsystem: Nucleotides

- 5-amino-1-(5-phospho-D-ribosyl)imidazole + ATP + CO2 + H2O => 5-amino-1-(5-phospho-D-ribosyl)imidazole-4-carboxylate + ADP + 2 H+ + Phosphate in the cytosol. Phosphoribosylaminoimidazole carboxylase  ATP dependent, encoded by FOC79_RS00850 [WP_023390878_1] and purE [WP_023390879_1].
Subsystem: Purine metabolism (De novo)

- D-Glyceraldehyde + H+ + Nicotinamide adenine dinucleotide phosphate - reduced => Glycerol + Nicotinamide adenine dinucleotide phosphate in the cytosol. Alcohol dehydrogenase  glycerol  NADP (EC 1.1.1.72), encoded by FOC79_RS02360 [WP_023391242_1].
Subsystem: Glycerolipid metabolism

- H+ + Nicotinamide adenine dinucleotide - reduced + Propanal <=> Nicotinamide adenine dinucleotide + 1-Propanol in the cytosol. Alcohol dehydrogenase Propanal (EC 1.1.1.202), no gene assigned.
Subsystem: 1 2 Propanediol Catabolism

- ATP + Coenzyme A + 4 H+ + Benzoate => AMP + Diphosphate + Benzoyl-CoA in the cytosol. Benzoate CoA ligase (EC 6.2.1.25), no gene assigned.
- Coenzyme A + 4 H+ + O-Succinylbenzoyl-CoA <=> Succinyl-CoA + Benzoyl-CoA in the cytosol. Benzoylsuccinyl-CoA thiolase, no gene assigned.
Subsystem: Aromatic Compound degradation

- Betaine aldehyde + H2O + Nicotinamide adenine dinucleotide => Glycine betaine + 2 H+ + Nicotinamide adenine dinucleotide - reduced in the cytosol. Betaine-aldehyde dehydrogenase (EC 1.2.1.8), no gene assigned.
- Glycine + H+ + Lipoylprotein => CO2 + S Aminomethyldihydrolipoylprotein in the cytosol. Glycine-cleavage complex (EC 1.4.4.2), no gene assigned.
Subsystem: Glycine, serine and threonine metabolism

- ATP + H2O + Cellobiose => ADP + D-Glucose 6-phosphate + D-Glucose + H+ in the cytosol. Beta-glucoside kinase, encoded by FOC79_RS01620 [WP_023391092_1].
- H2O + Maltose => 2 D-Glucose in the cytosol. Alpha glucosidase (EC 3.2.1.20), encoded by malQ [WP_023391058_1] or FOC79_RS07555 [WP_023391851_1].
Subsystem: Starch and sucrose metabolism

- Choline + Nicotinamide adenine dinucleotide => Betaine aldehyde + H+ + Nicotinamide adenine dinucleotide - reduced in the cytosol. Choline dehydrogenase (EC 1.1.1.1), encoded by FOC79_RS06295 [WP_023391020_1].
- D-Alanine + H2O + O2 => Hydrogen peroxide + Ammonium + Pyruvate in the cytosol. D amino acid oxidase (EC 1.4.3.3), encoded by FOC79_RS03950 [WP_023391577_1].
Subsystem: Other Amino Acid Metabolism

- H2O + Choline sulfate => Choline + H+ + Sulfate in the cytosol. CHOLINE-SULFATASE-RXN (EC 3.1.6.6), encoded by FOC79_RS05975 [WP_023392386_1].
Subsystem: Alternate Carbon and Nitrogen source, Amines and Polyamines Metabolism

- H+ [extracellular space] + Chorismate [extracellular space] <=> Chorismate [cytosol] + H+ [cytosol]. Chorismate transport inout via proton symport, no gene assigned.
- 2-Dehydro-3-deoxy-D-gluconate [extracellular space] + H+ [extracellular space] <=> 2-Dehydro-3-deoxy-D-gluconate [cytosol] + H+ [cytosol]. 2-dehydro-3-deoxy-D-gluconate transport via proton symport, reversible, encoded by FOC79_RS06240 [WP_023391009_1].
Subsystem: Secondary transporters

- 4 H+ [cytosol] + 0.5 O2 [cytosol] + Menaquinol 7 [cytosol] => H2O [cytosol] + 4 H+ [extracellular space] + Menaquinone 7 [cytosol]. Menauinol oxidase  72 protons, no gene assigned.
- H+ + Nicotinamide adenine dinucleotide - reduced + Menaquinone 7 => Nicotinamide adenine dinucleotide + Menaquinol 7 in the cytosol. NADH dehydrogenase  Menaquinone 7  no proton, encoded by FOC79_RS06445 [WP_023391599_1].
Subsystem: Membrane bioenergetics

- Farnesyl diphosphate + 7 Isopentenyl diphosphate => 7 Diphosphate + All trans Decaprenyl diphosphate in the cytosol. Decaprenyl synthase (EC 2.5.1.91), no gene assigned.
- Isopentenyl diphosphate + All trans Decaprenyl diphosphate => Diphosphate + Undecaprenyl diphosphate in the cytosol. Undecaprenyl-diphosphate synthase, encoded by FOC79_RS08375 [WP_023392019_1].
Subsystem: Polyprenyl Metabolism

- Flavin adenine dinucleotide reduced + Menaquinone 8 => Flavin adenine dinucleotide oxidized + Menaquinol 8 in the cytosol. Menaquinone:FAD oxidoreductase, no gene assigned.
- Flavin adenine dinucleotide reduced + 2 Nicotinamide adenine dinucleotide + Ferredoxin (reduced form 4:2) <=> Flavin adenine dinucleotide oxidized + 2 Nicotinamide adenine dinucleotide - reduced + Ferredoxin (oxidized form 4:2) in the cytosol. NAD:FAD oxidoreductase, no gene assigned.
Subsystem: Energy Metabolism

- 3 H+ + Malonyl-[acyl-carrier protein] + 2 Nicotinamide adenine dinucleotide phosphate - reduced + Octadecanoyl-ACP (n-C18:0ACP) => Acyl carrier protein + CO2 + H2O + 2 Nicotinamide adenine dinucleotide phosphate + Eicosanoyl-ACP (n-C20:0) in the cytosol. Fatty acid biosynthesis (n-C20:0), no gene assigned.
Subsystem: Fatty acid synthesis

- Alpha-D-Galactose 1-phosphate + H+ + UTP <=> Diphosphate + UDPgalactose in the cytosol. Galactose 1 phosphate uridylyltransferase (EC 2.7.7.64), encoded by WP_084796501.1.
- H2O + Raffinose => D-Galactose + Sucrose in the cytosol. Raffinose galactohydrolase (EC 3.2.1.22), encoded by FOC79_RS01690 [WP_023391106_1].
Subsystem: Galactose metabolism

- 5,6,7,8-Tetrahydrofolate + S Aminomethyldihydrolipoylprotein => 5,10-Methylenetetrahydrofolate + Ammonium + Dihydrolipolprotein in the cytosol. Glycine cleavage complex (EC 2.1.2.10), no gene assigned.
Subsystem: One carbon pool by folate

- ATP + L-Glutamate + Ammonium => ADP + L-Glutamine + H+ + Phosphate in the cytosol. Glutamine synthetase (EC 6.3.1.2), encoded by glnA [WP_023391564_1].
Subsystem: Glutamate metabolism

- ATP + (R)-Glycerate => 3-Phospho-D-glycerate + ADP + H+ in the cytosol. Glycerate kinase (EC 2.7.1.31), no gene assigned.
Subsystem: Glyoxylate Metabolism

- 1124 H2O + Glycogen (n=1500 repeat units) (glc alpha 1,4/6 glc) => 750 D-Glucose + 375 Maltose in the extracellular space. Glycogen hydrolysis by samylases, encoded by FOC79_RS07555 [WP_023391851_1].
Subsystem: Glycogen Metabolism

- 2 Reduced glutathione + Hydrogen peroxide => Oxidized glutathione + 2 H2O in the cytosol. Glutathione peridoxase (EC 1.11.1.9), encoded by FOC79_RS07450 [WP_023391828_1].
Subsystem: Glutathione metabolism

- Butanoyl-CoA <=> Isobutyryl-CoA in the cytosol. Isobutyryl-CoA mutase (EC 5.4.99.13), no gene assigned.
Subsystem: Central Metabolism

- 3 H2O + 3 Nicotinamide adenine dinucleotide phosphate + Methanethiol <=> 4 H+ + Methanesulfonate + 3 Nicotinamide adenine dinucleotide phosphate - reduced in the cytosol. Metanesulfonate reductase  NADPH2 (EC 1.8.2.2), no gene assigned.
- 2 Reduced glutathione + Thiosulfate <=> Oxidized glutathione + Hydrogen sulfide + Sulfite in the cytosol. Thiosulfate Reductase (EC 2.8.1.3), no gene assigned.
Subsystem: Sulfur metabolism

- ATP + H2O => ADP + H+ + Phosphate in the cytosol. Nucleoside-triphosphatase (ATP) (EC 3.6.4.9), encoded by FOC79_RS07175 [WP_023391756_1] or rsgA [WP_035363809_1] or ftsH [WP_035364953_1].
- ATP + H2O => ADP + H+ + Phosphate in the cytosol. ATP maintenance requirement (EC 3.6.1.15, 3.6.1.3, 3.6.1.5), spontaneous (no gene).
Subsystem: Biomass and maintenance functions

- 3 Ubiquinol-8 [cytosol] + 2 H+ [periplasm] + Nitrite [periplasm] => 3 Ubiquinone-8 [cytosol] + 2 H2O [periplasm] + Ammonium [periplasm]. Nitrite Reductase (Ubiquinole-8, periplasm), no gene assigned.
Subsystem: Nitrogen metabolism

- Glyceraldehyde 3-phosphate + L-Glutamine + Alpha-D-Ribose 5-phosphate => L-Glutamate + H+ + 3 H2O + Phosphate + Pyridoxal 5'-phosphate in the cytosol. Pyridoxal-5-phosphate synthase, no gene assigned.
- N2-Acetyl-L-ornithine + L-Glutamate <=> N-Acetyl-L-glutamate + Ornithine in the cytosol. Ornithine transacetylase (EC 2.3.1.35), encoded by FOC79_RS03920 [WP_023391571_1].
Subsystem: Amino Acid Metabolism

- ATP + Bicarbonate + Pyruvate => ADP + H+ + Oxaloacetate + Phosphate in the cytosol. Pyruvate carboxylase (EC 6.4.1.1), encoded by FOC79_RS03805 [WP_023391548_1] and accC [WP_023391768_1].
- Nicotinamide adenine dinucleotide + Dihydrolipoamide => H+ + Nicotinamide adenine dinucleotide - reduced + Lipoamide in the cytosol. Pyruvate dehydrogenase (dihydrolipoamide dehydrogenase) reversible (EC 1.8.1.4), encoded by lpdA [WP_023390702_1] or FOC79_RS00030 [WP_023390712_1].
Subsystem: TCA cycle

- H+ + Pyruvate + Lipoamide => CO2 + S-Acetyldihydrolipoamide in the cytosol. Pyruvate dehydrogenase (lipoamide) (EC 1.2.4.1), encoded by FOC79_RS00030 [WP_023390712_1].
- Coenzyme A + S-Acetyldihydrolipoamide <=> Acetyl-CoA + Dihydrolipoamide in the cytosol. Pyruvate dehydrogenase (dihydrolipoamide) reversible (EC 2.3.1.12), no gene assigned.
Subsystem: Gluconeogenesis

- ATP + Bicarbonate + Propanoyl-CoA => ADP + H+ + (S)-Methylmalonyl-CoA + Phosphate in the cytosol. Propionyl-CoA carboxylase (EC 6.4.1.3), no gene assigned.
Subsystem: Propanoate metabolism

- D-4'-Phosphopantothenate + CTP + L-Cysteine => N-((R)-4-Phosphopantothenoyl)-L-cysteine + CDP + H+ + Phosphate in the cytosol. Phosphopantothenate-cysteine ligase (EC 6.3.2.5), encoded by WP_051372950.1.
Subsystem: Vitamins and Cofactor Biosynthesis

- ATP + Alpha-D-Ribose 5-phosphate <=> AMP + H+ + 5-Phospho-alpha-D-ribose 1-diphosphate in the cytosol. Phosphoribosylpyrophosphate synthetase (EC 2.7.6.1), encoded by FOC79_RS02725 [WP_023391319_1].
Subsystem: Histidine metabolism

- ATP [cytosol] + H2O [cytosol] + Raffinose [extracellular space] => ADP [cytosol] + H+ [cytosol] + Phosphate [cytosol] + Raffinose [cytosol]. Raffinose transport via ABC system (import), no gene assigned.
- ATP [cytosol] + H2O [cytosol] + L-Threonine [extracellular space] => ADP [cytosol] + H+ [cytosol] + Phosphate [cytosol] + L-Threonine [cytosol]. L-threonine transport via ABC system, encoded by FOC79_RS03215 [WP_023391420_1] and FOC79_RS03220 [WP_023391421_1] and FOC79_RS03225 [WP_023391422_1] and FOC79_RS03235 [WP_023391424_1] and FOC79_RS03230 [WP_035364027_1].
Subsystem: ATP-driven transport

- H2O + Raffinose => D-Fructose + Melibiose in the cytosol. Raffinose hydrolyzing enzyme (EC 3.2.1.26), encoded by FOC79_RS01985 [WP_023391165_1] or FOC79_RS03245 [WP_051372921_1].
Subsystem: Raffinose Metabolism

- H2O + Raffinose => D-Fructose + Melibiose in the periplasm. Raffinose hydrolase (EC 3.2.1.26), encoded by FOC79_RS01985 [WP_023391165_1].
Subsystem: Alternate Carbon source

- H+ [extracellular space] + Ribitol [extracellular space] => H+ [cytosol] + Ribitol [cytosol]. Ribitol transport in via proton symporter, no gene assigned.
- Nicotinamide adenine dinucleotide + Ribitol <=> H+ + Nicotinamide adenine dinucleotide - reduced + D-Ribulose in the cytosol. Ribitol dehydrogenase (EC 1.1.1.56), no gene assigned.
Subsystem: Pentose and glucuronate interconversions

- L-Allo-threonine => Acetaldehyde + Glycine in the cytosol. L-allo-Threonine Aldolase (EC 4.1.2.5), encoded by FOC79_RS01640 [WP_023391096_1].
- L-Threonine => Acetaldehyde + Glycine in the cytosol. Threonine aldolase (EC 4.1.2.5), encoded by FOC79_RS01640 [WP_023391096_1] or WP_035364877.1.
Subsystem: Glycine, serine, alanine, and threonine metabolism

- 2-Oxoglutarate + L-Tryptophan <=> L-Glutamate + Indolepyruvate in the cytosol. Tryptophan transaminase (EC 2.6.1.27), encoded by opp4B [WP_023390766_1] or FOC79_RS04900 [WP_023392237_1] or FOC79_RS02290 [WP_035363957_1].
Subsystem: Tryptophan metabolism